One subsystem of Lactobacillus rhamnosus strain Lr108 (Tjmoutinho/Lactobacillus), a genome-scale metabolic model of Lacticaseibacillus rhamnosus: 7 reactions and 6 genes.
The model file names no subsystems; reactions are grouped by the subsystem or pathway that their identifiers have in BiGG, VMH, KEGG or MetaCyc, so a group may be only a fragment of its pathway.

1. UDP-N-acetylmuramoyl-L-alanyl-D-glutamate:L-lysine gamma-ligase (ADP-forming), EC 6.3.2.7
   ATP + L-Lysine + UDP-N-acetylmuramoyl-L-alanyl-D-glutamate <-> ADP + Phosphate + H+ + UDP-N-acetylmuramoyl-L-alanyl-D-glutamyl-L-lysine  (cytosol)
   Genes: 47715__SBML_DOT^SBML_DOT__peg_._2081

2. Undecaprenyl-diphosphate phosphohydrolase, EC 3.6.1.27
   H2O + Bactoprenyl diphosphate -> Phosphate + 2 H+ + Undecaprenylphosphate  (cytosol)
   Genes: 47715__SBML_DOT^SBML_DOT__peg_._1733

3. UDPMurAc(oyl-L-Ala-D-gamma-Glu-L-Lys-D-Ala-D-Ala):undecaprenyl-phosphate phospho-N-acetylmuramoyl-pentapeptide-transferase, EC 2.7.8.13
   Undecaprenylphosphate + UDPMurAc(oyl-L-Ala-D-gamma-Glu-L-Lys-D-Ala-D-Ala) <-> UMP + MurAc(oyl-L-Ala-D-gamma-Glu-L-Lys-D-Ala-D-Ala)-diphospho- undecaprenol  (cytosol)
   Genes: 47715__SBML_DOT^SBML_DOT__peg_._1420

4. UDP-N-acetylmuramoyl-L-alanyl-gamma-D-glutamyl-meso-2,6-diaminopimeloyl-D-alanyl-D-alanine:undecaprenyl-phosphate phospho-N-acetylmuramoyl-pentapeptide-transferase, EC 2.7.8.13
   Undecaprenylphosphate + UDP-N-acetylmuramoyl-L-alanyl-D-glutamyl-6-carboxy-L-lysyl-D-alanyl- D-alanine <-> UMP + Undecaprenyl-diphospho-N-acetylmuramoyl-L-alanyl-D-glutamyl-meso-2-6-diaminopimeloyl-D-alanyl-D-alanine  (cytosol)
   Genes: 47715__SBML_DOT^SBML_DOT__peg_._1420

5. UDP-N-acetyl-D-glucosamine:undecaprenyl-diphospho-N-acetylmuramoyl-L-alanyl-gamma-D-glutamyl-meso-2,6-diaminopimeloyl-D-alanyl-D-alanine 4-beta-N-acetylglucosaminlytransferase, EC 2.4.1.227
   UDP-N-acetylglucosamine + Undecaprenyl-diphospho-N-acetylmuramoyl-L-alanyl-D-glutamyl-meso-2-6-diaminopimeloyl-D-alanyl-D-alanine <-> UDP + Undecaprenyl-diphospho-N-acetylmuramoyl--N-acetylglucosamine-L-ala-D-glu-meso-2-6-diaminopimeloyl-D-ala-D-ala  (cytosol)
   Genes: 47715__SBML_DOT^SBML_DOT__peg_._1422

6. UDP-N-acetyl-D-glucosamine:N-acetyl-alpha-D-muramyl(oyl-L-Ala-gamma-D-Glu-L-Lys-D-Ala-D-Ala)-diphosphoundecaprenol 4-beta-N-acetylglucosaminlytransferase, EC 2.4.1.227
   UDP-N-acetylglucosamine + MurAc(oyl-L-Ala-D-gamma-Glu-L-Lys-D-Ala-D-Ala)-diphospho- undecaprenol <-> UDP + Undecaprenyl-diphospho-N-acetylmuramoyl-(N-acetylglucosamine)-L-alanyl-gamma-D-glutamyl-L-lysyl-D-alanyl-D-alanine  (cytosol)
   Genes: 47715__SBML_DOT^SBML_DOT__peg_._1422

7. Undecaprenyl-diphospho-N-acetylmuramoyl-(N-acetylglucosamine)-L-alanyl-gamma-D-glutamyl-L-lysyl-D-alanyl-D-alanine:ammonia ligase (ADP-forming), EC 6.3.5.-
   ATP + NH3 + Undecaprenyl-diphospho-N-acetylmuramoyl-(N-acetylglucosamine)-L-alanyl-gamma-D-glutamyl-L-lysyl-D-alanyl-D-alanine -> ADP + Phosphate + H+ + Undecaprenyl-diphospho-N-acetylmuramoyl-(N-acetylglucosamine)-L-alanyl-D-isoglutaminyl-L-lysyl-D-alanyl-D-alanine  (cytosol)
   Genes: 47715__SBML_DOT^SBML_DOT__peg_._1000 or 47715__SBML_DOT^SBML_DOT__peg_._186

Subsystem: Peptidoglycan biosynthesis